One subsystem of Enterococcus_faeciumNCTC7171_GCF_900447735.1_genome.RAST.mdl (ModelSEED/MicrobiomeNotebooks), a genome-scale metabolic model of an organism or community that the file does not name: 3 reactions.
The model file names no subsystems; reactions are grouped by the subsystem or pathway that their identifiers have in BiGG, VMH, KEGG or MetaCyc, so a group may be only a fragment of its pathway.

reaction | equation | compartment | EC | gene rule | PMID
D-threo-2,4-diaminopentanoate:NAD+ oxidoreductase (deaminating) | 2-Amino-4-oxopentanoate + NADH + H+ + NH3 -> H2O + NAD + 2,4-Diaminopentanoate | cytosol_0 | 1.4.1.12 | - | -
D-Ornithine 4,5-aminomutase | 2,4-Diaminopentanoate -> D-Ornithine | cytosol_0 | 5.4.3.5 | - | -
ornithine racemase | D-Ornithine -> Ornithine | cytosol_0 | 5.1.1.10, 5.1.1.12, 5.1.1.9 | - | -

Subsystem: D-Arginine and D-ornithine metabolism